Pathway: Two-component system - Coxiella burnetii CbuG_Q212
KEGG pathway cbg02020
Organism: Coxiella burnetii CbuG_Q212 (Prokaryotes > Bacteria > other Gammaproteobacteria > Coxiella)
Genes are placed on KEGG's reference pathway by orthology. The organism may not use every step.
Class: Environmental Information Processing > Signal transduction

[Interactions and regulation (reference wiring, genes placed by orthology)]
* Orthophosphate is linked to phoR (relation type not given).
* phoR activates phoB by phosphorylation.
* L-Noradrenaline/L-Adrenaline activates qseC.
* qseC activates qseB by phosphorylation.
* Ubiquinone/Menaquinone/2-Demethylmenaquinone inhibits CbuG_0142 [arcB]/CbuG_1212 [arcB]/CbuG_1370 [arcB].
* L-Noradrenaline/L-Adrenaline is linked to qseC (relation type not given).

[Genes]
* phoR (CbuG_1643): phosphate regulon sensor protein [K07636; EC 2.7.13.3]
* phoB (CbuG_1642): PhoB [K07657]
* htrA (CbuG_1247): endopeptidase [K04771; EC 3.4.21.107]
* CbuG_1836: endopeptidase [K04771; EC 3.4.21.107]
* qseC (CbuG_0782): sensor protein [K07645; EC 2.7.13.3]
* qseB (CbuG_0783): QseB [K07666]
* CbuG_1345: hypothetical protein [K01548]
* CbuG_0142: two component system histidine kinase [K07648; EC 2.7.13.3]
* CbuG_1212: two component system histidine kinase [K07648; EC 2.7.13.3]
* CbuG_1370: two component system histidine kinase [K07648; EC 2.7.13.3]
* CbuG_0002: chromosomal replication initiator protein [K02313]
* sfcA (CbuG_1178): NAD-dependent malic enzyme [K00027; EC 1.1.1.38]
* CbuG_0962: response regulator [K07689]
* CbuG_1051: response regulator [K07689]
* CbuG_1221: response regulator [K07689]
* CbuG_1290: response regulator [K07689]
* csrA2 (CbuG_0292): carbon storage regulator [K03563]
* csrA1 (CbuG_0954): carbon storage regulator [K03563]
* glnA (CbuG_1510): glutamine synthetase [K01915; EC 6.3.1.2]
* CbuG_1031: acetyl-CoA acetyltransferase [K00626; EC 2.3.1.9]
* CbuG_1424: 3-ketoacyl-CoA thiolase [K00626; EC 2.3.1.9]
* pilA (CbuG_1859): type 4 major prepilin protein [K02650]
* CbuG_1087: transcription regulator, crp family [K10914]
* cydA1 (CbuG_1039): cytochrome d ubiquinol oxidase subunit I [K00425; EC 7.1.1.7]
* cydA2 (CbuG_1790): cytochrome d ubiquinol oxidase subunit I [K00425; EC 7.1.1.7]
* cybB1 (CbuG_1038): cytochrome d ubiquinol oxidase subunit II [K00426; EC 7.1.1.7]
* CbuG_1037: YbgT [K00424; EC 7.1.1.7]
* CbuG_0184: type I secretion outer membrane protein [K12340]
* CbuG_1956: type I secretion outer membrane protein [K12340]
